Central Metabolism in an organism or community that the file does not name
Subsystem of NT5001 (franciscozorrilla/melanie_screen_GEMs), a genome-scale metabolic model of an organism or community that the file does not name. It holds 3 reactions and 4 genes.
The model file names no subsystems; reactions are grouped by the subsystem or pathway that their identifiers have in BiGG, VMH, KEGG or MetaCyc, so a group may be only a fragment of its pathway.

1. Fumarate reductase / succinate dehydrogenase (irreversible) (periplasmic, membrane potential dissipating)
   Menaquinone 8 [cytosol] + Succinate [cytosol] + 2 H+ [periplasm] → Fumarate [cytosol] + 2 H+ [cytosol] + Menaquinol 8 [cytosol]
   Genes: NZ_AP025240_1_1339 and NZ_AP025240_1_1340 and NZ_AP025240_1_1341

2. Isobutyryl-CoA mutase, EC 5.4.99.13
   Butanoyl-CoA ⇌ Isobutyryl-CoA  (cytosol)

3. Pyruvate,phosphate dikinase., EC 2.7.9.1
   ATP + Phosphate + Pyruvate → AMP + H+ + Phosphoenolpyruvate + Diphosphate  (cytosol)
   Genes: NZ_AP025240_1_3435